Organism: Saccharomyces cerevisiae S288C
Source: YMDB

Reactions of these enzymes among the pathway's metabolites
1. PA(16:0/16:1(11Z)) + Hydrogen Ion + Cytidine triphosphate => Pyrophosphate + CDP-DG(16:0/16:1(11Z)); enzyme: Phosphatidate cytidylyltransferase (CDS1), Phosphatidate cytidylyltransferase, mitochondrial (TAM41)
2. CDP-DG(16:0/16:1(11Z)) + Glycerol 3-phosphate => PGP(16:0/16:1(11Z)) + Hydrogen Ion + Cytidine monophosphate; enzyme: CDP-diacylglycerol--glycerol-3-phosphate 3-phosphatidyltransferase (PGS1)
3. PGP(16:0/16:1(11Z)) + Water => Phosphate + PG(16:0/16:1(11Z)); enzyme: Phosphatidylglycerophosphatase GEP4, mitochondrial (GEP4)
4. PG(16:0/16:1(11Z)) + CDP-DG(18:1(11Z)/20:1(13Z)) => Cytidine monophosphate + Hydrogen Ion + CL(16:0/16:1(11Z)/18:1(11Z)/20:1(13Z)); enzyme: Cardiolipin synthase (CRD1)
5. CL(16:0/16:1(11Z)/18:1(11Z)/20:1(13Z)) => 1-MLCL(0:0/16:0/16:0/16:0); enzyme: Cld1p (N1P9W4)
6. 2-MLCL(16:0/16:0/16:0/0:0) => CL(16:0/16:1(11Z)/18:1(11Z)/20:1(13Z)); enzyme: Taz1p (N1NWI7)

Proteins
Probable 1-acyl-sn-glycerol-3-phosphate acyltransferase (SLC1, YDL052C, P33333); Glycerol-3-phosphate O-acyltransferase 1 (GPT1, YBL011W, P32784); Glycerol-3-phosphate O-acyltransferase 2 (GPT2, YKR067W, P36148); Lysophospholipid acyltransferase (ALE1, YOR175C, Q08548); CDP-diacylglycerol--glycerol-3-phosphate 3-phosphatidyltransferase (PGS1, YCL004W, P25578); Phosphatidate cytidylyltransferase (CDS1, YBR029C, P38221); Cardiolipin synthase (CRD1, YDL142C, Q07560); Lipase 5 (TGL5, YOR081C, Q12043); Lipase 4 (TGL4, YKR089C, P36165); Phosphatidylglycerophosphatase GEP4, mitochondrial (GEP4, YHR100C, P38812); Taz1p (N1NWI7); Cld1p (N1P9W4); Mitochondrial distribution and morphology protein 35 (MDM35, YKL053C-A, O60200); Mitochondrial distribution and morphology protein 10 (MDM10, YAL010C, P18409); Maintenance of mitochondrial morphology protein 1 (MMM1, YLL006W, P41800); Mitochondrial distribution and morphology protein 34 (MDM34, YGL219C, P53083); Phosphatidate cytidylyltransferase, mitochondrial (TAM41, YGR046W, P53230); Protein UPS1, mitochondrial (UPS1, YLR193C, Q05776); Lysophosphatidic acid:oleoyl-CoA acyltransferase 1 (LOA1, YPR139C, Q06508); Mitochondrial distribution and morphology protein 12 (MDM12, YOL009C, Q92328)

Metabolites
Coenzyme A; Glycerol 3-phosphate; Pyrophosphate; LPA(16:0/0:0); Cytidine triphosphate; Palmityl-CoA; Dihydroxyacetone phosphate; Cytidine monophosphate; NADPH; NADP; hexadec-2-enoyl-CoA; palmitoyl-CoA; hydron; water; phosphate; PA(16:0/16:1(9Z)); CL(16:0/16:1(11Z)/18:1(11Z)/20:1(13Z)); 1-MLCL(0:0/16:0/16:0/16:0); 2-MLCL(16:0/16:0/16:0/0:0); CDP-DG(16:0/16:1(11Z)); CDP-DG(18:1(11Z)/20:1(13Z)); PA(16:0/16:1(11Z)); PGP(16:0/16:1(11Z)); PG(16:0/16:1(11Z)); Glycerone phosphate

Pathway: Cardiolipin Biosynthesis CL(16:0/16:1(11Z)/18:1(11Z)/20:1(13Z)) (PW012503)